SRR9206338.asm1 (Gibbons-Lab/2021_microbiome_course_data): Fructose and mannose metabolism
Organism: an organism or community that the file does not name
6 reactions and 4 genes.
The model file names no subsystems; reactions are grouped by the subsystem or pathway that their identifiers have in BiGG, VMH, KEGG or MetaCyc, so a group may be only a fragment of its pathway.

- ATP + D-Galactose → ADP + D-Galactose 6-phosphate + H+ in the cytosol. A6PAG, no gene assigned.
- CTP + D-Fructose 6-phosphate → CDP + D-Fructose 1,6-bisphosphate + H+ in the cytosol. CD6P, encoded by k141_21_21.
- D-Fructose 1-phosphate ⇌ Dihydroxyacetone phosphate + D-Glyceraldehyde in the cytosol. D Fructose 1 phosphate D glyceraldehyde 3 phosphate lyase (EC 4.1.2.13), encoded by k141_18_148. Rhea 30851, 30852; KEGG R02568; MetaNetX MNXR99460.
- D-Fructose 6-phosphate + ITP → D-Fructose 1,6-bisphosphate + H+ + IDP in the cytosol. ID6P, encoded by k141_21_21.
- GTP + H+ + D-Mannose 1-phosphate → GDP-D-mannose + Diphosphate in the cytosol. Mannose 1 phosphate guanylyltransferase (EC 2.7.7.13), encoded by k141_43_14 or k141_54_1. Rhea 15229, 15230; KEGG R00885; MetaNetX MNXR101375.
- D-Fructose 6-phosphate + UTP → D-Fructose 1,6-bisphosphate + H+ + UDP in the cytosol. UTP:D-fructose-6-phosphate 1-phosphotransferase EC:2.7.1.11, encoded by k141_21_21. MetaNetX MNXR105312.